Cardiolipin Biosynthesis CL(18:0/18:1(11Z)/20:0/22:0) (SMP0099192, PW100215)

Organism: Drosophila melanogaster
Category: Metabolic

Description
Cardiolipin (CL) is an important component of the inner mitochondrial membrane where it constitutes about 20% of the total lipid composition. It is essential for the optimal function of numerous enzymes that are involved in mitochondrial energy metabolism (Wikipedia). Cardiolipin biosynthesis occurs mainly in the mitochondria, but there also exists an alternative synthesis route for CDP-diacylglycerol that takes place in the endoplasmic reticulum. This second route may supplement this pathway. All membrane-localized enzymes are coloured dark green in the image. First, dihydroxyacetone phosphate (or glycerone phosphate) from glycolysis is used by the cytosolic enzyme glycerol-3-phosphate dehydrogenase [NAD(+)] to synthesize sn-glycerol 3-phosphate. Second, the mitochondrial outer membrane enzyme glycerol-3-phosphate acyltransferase esterifies an acyl-group to the sn-1 position of sn-glycerol 3-phosphate to form 1-acyl-sn-glycerol 3-phosphate (lysophosphatidic acid or LPA). Third, the enzyme 1-acyl-sn-glycerol-3-phosphate acyltransferase converts LPA into phosphatidic acid (PA or 1,2-diacyl-sn-glycerol 3-phosphate) by esterifying an acyl-group to the sn-2 position of the glycerol backbone. PA is then transferred to the inner mitochondrial membrane to continue cardiolipin synthesis. Fourth, magnesium-dependent phosphatidate cytidylyltransferase catalyzes the conversion of PA into CDP-diacylglycerol. Fifth, CDP-diacylglycerol--glycerol-3-phosphate 3-phosphatidyltransferase synthesizes phosphatidylglycerophosphate (PGP). Sixth, phosphatidylglycerophosphatase and protein-tyrosine phosphatase dephosphorylates PGP to form phosphatidylglycerol (PG). Last, cardiolipin synthase catalyzes the synthesis of cardiolipin by transferring a phosphatidyl group from a second CDP-diacylglycerol to PG. It requires a divalent metal cation cofactor.

Reactions and transport
1. NADH + Dihydroxyacetone phosphate + Hydrogen Ion => NAD + Glycerol 3-phosphate; catalysed by Glycerol-3-phosphate dehydrogenase [NAD(+)], cytoplasmic (Gpdh)
2. Stearoyl-CoA + Glycerol 3-phosphate => Coenzyme A + LPA(18:0/0:0); catalysed by BcDNA.GH07066 (mino)
3. LPA(18:0/0:0) + cis-Vaccenoyl-CoA => Coenzyme A + PA(18:0/18:1(11Z)); catalysed by 1-acyl-sn-glycerol-3-phosphate acyltransferase (Agpat1)
4. Transport: PA(18:0/18:1(11Z)) [Mitochondrial Outer Membrane] => PA(18:0/18:1(11Z)) [Mitochondrial Inner Membrane]
5. Cytidine triphosphate + PA(18:0/18:1(11Z)) => CDP-DG(18:0/18:1(11Z)) + Pyrophosphate; catalysed by Phosphatidate cytidylyltransferase (CdsA-RA); EC 2.7.7.41
6. CDP-DG(18:0/18:1(11Z)) + Glycerol 3-phosphate => Cytidine monophosphate + PGP(18:0/18:1(11Z)); catalysed by CDP-diacylglycerol--glycerol-3-phosphate 3-phosphatidyltransferase (PL D); EC 2.7.8.5
7. Water + PGP(18:0/18:1(11Z)) => PG(18:0/18:1(11Z)) + Phosphate; catalysed by Phosphatidylglycerophosphatase and protein-tyrosine phosphatase 1 (PTPMT1)
8. PG(18:0/18:1(11Z)) + CDP-DG(20:0/22:0) => Cytidine monophosphate + CL(18:0/18:1(11Z)/20:0/22:0); catalysed by Probable cardiolipin synthase (CMP-forming) (CLS)

Linked pathways
Glycolysis via Dihydroxyacetone phosphate

Proteins
Phosphatidate cytidylyltransferase (CdsA-RA, B6IDT4); BcDNA.GH07066 (mino, Q9Y137); 1-acyl-sn-glycerol-3-phosphate acyltransferase (Agpat1, Q9VYJ4); Glycerol-3-phosphate dehydrogenase [NAD(+)], cytoplasmic (Gpdh, Q9VML0); CDP-diacylglycerol--glycerol-3-phosphate 3-phosphatidyltransferase (PL D, Q9VE36); Phosphatidylglycerophosphatase and protein-tyrosine phosphatase 1 (PTPMT1, Q9VCI6); Probable cardiolipin synthase (CMP-forming) (CLS, Q9VBN4)

Metabolites
CDP-DG(18:0/18:1(11Z)); CDP-DG(20:0/22:0); CL(18:0/18:1(11Z)/20:0/22:0); Coenzyme A; Cytidine monophosphate; Cytidine triphosphate; Dihydroxyacetone phosphate; Glycerol 3-phosphate; Hydrogen Ion; LPA(18:0/0:0); NAD; NADH; PA(18:0/18:1(11Z)); PG(18:0/18:1(11Z)); PGP(18:0/18:1(11Z)); Phosphate; Pyrophosphate; Stearoyl-CoA; Water; cis-Vaccenoyl-CoA